# Cardiolipin Biosynthesis CL(i-12:0/15:0/i-18:0/23:0) (SMP0232569)

Organism: Homo sapiens
Category: Metabolite Pathway / Metabolic

## Description
Cardiolipin (CL) is an important component of the inner mitochondrial membrane where it constitutes about 20% of the total lipid composition. It is essential for the optimal function of numerous enzymes that are involved in mitochondrial energy metabolism (Wikipedia). Cardiolipin biosynthesis occurs mainly in the mitochondria, but there also exists an alternative synthesis route for CDP-diacylglycerol that takes place in the endoplasmic reticulum. This second route may supplement this pathway. All membrane-localized enzymes are coloured dark green in the image. First, dihydroxyacetone phosphate (or glycerone phosphate) from glycolysis is used by the cytosolic enzyme glycerol-3-phosphate dehydrogenase [NAD(+)] to synthesize sn-glycerol 3-phosphate. Second, the mitochondrial outer membrane enzyme glycerol-3-phosphate acyltransferase esterifies an acyl-group to the sn-1 position of sn-glycerol 3-phosphate to form 1-acyl-sn-glycerol 3-phosphate (lysophosphatidic acid or LPA). Third, the enzyme 1-acyl-sn-glycerol-3-phosphate acyltransferase converts LPA into phosphatidic acid (PA or 1,2-diacyl-sn-glycerol 3-phosphate) by esterifying an acyl-group to the sn-2 position of the glycerol backbone. PA is then transferred to the inner mitochondrial membrane to continue cardiolipin synthesis. Fourth, magnesium-dependent phosphatidate cytidylyltransferase catalyzes the conversion of PA into CDP-diacylglycerol. Fifth, CDP-diacylglycerol--glycerol-3-phosphate 3-phosphatidyltransferase synthesizes phosphatidylglycerophosphate (PGP). Sixth, phosphatidylglycerophosphatase and protein-tyrosine phosphatase dephosphorylates PGP to form phosphatidylglycerol (PG). Last, cardiolipin synthase catalyzes the synthesis of cardiolipin by transferring a phosphatidyl group from a second CDP-diacylglycerol to PG. It requires a divalent metal cation cofactor.

## Proteins
Glycerol-3-phosphate dehydrogenase [NAD(+)], cytoplasmic (GPD1, P21695); 1-Acyl-sn-glycerol-3-phosphate acyltransferase epsilon (AGPAT5, Q9NUQ2); Phosphatidate cytidylyltransferase 2 (CDS2, O95674); CDP-diacylglycerol--glycerol-3-phosphate 3-phosphatidyltransferase, mitochondrial (PGS1, Q32NB8); Phosphatidylglycerophosphatase and protein-tyrosine phosphatase 1 (PTPMT1, Q8WUK0); Cardiolipin synthase (CRLS1, Q9UJA2); Glycerol-3-phosphate acyltransferase

## Genes in the diagram
GPAM

## Metabolites
Coenzyme A; Cytidine monophosphate; Cytidine triphosphate; Dihydroxyacetone phosphate; Glycerol 3-phosphate; Hydrogen Ion; Isododecanoyl-CoA; LysoPA(i-12:0/0:0); NAD; NADH; Pentadecanoyl-CoA; PG(16:0/16:0); Phosphate; Pyrophosphate; Water

## Reactions among these elements
1. Dihydroxyacetone phosphate + NADH => Glycerol 3-phosphate + NAD; catalysed by Glycerol-3-phosphate dehydrogenase [NAD(+)], cytoplasmic (GPD1)
2. Isododecanoyl-CoA + Glycerol 3-phosphate => Coenzyme A + LysoPA(i-12:0/0:0); catalysed by Glycerol-3-phosphate acyltransferase (GPAM)

## References
PMID 16678169, PMID 21173190, PMID 22409430, PMID 16460752, PMID 24549054, PMID 7772607, PMID 14702039, PMID 17974005